Lactobacillus backii strain TMW 1.2002 (Tjmoutinho/Lactobacillus): Fatty acid biosynthesis
Organism: Loigolactobacillus backii
19 reactions and 6 genes.
The model file names no subsystems; reactions are grouped by the subsystem or pathway that their identifiers have in BiGG, VMH, KEGG or MetaCyc, so a group may be only a fragment of its pathway.

- NADH + 2 H+ + (2E)-Dodecenoyl-[acp] -> NAD + Dodecanoyl-ACP in the cytosol. Dodecanoyl-[acyl-carrier protein]:malonyl-CoA C-acyltransferase(decarboxylating, oxoacyl- and enoyl-reducing) (EC 1.3.1.9, 2.3.1.86), encoded by 375175_._23_._peg_._2637.
- Dodecanoyl-ACP + Malonyl-acyl-carrierprotein- -> CO2 + 3-oxotetradecanoyl-acp + ACP in the cytosol. dodecanoyl-[acyl-carrier-protein]:malonyl-[acyl-carrier-protein] C-acyltransferase (decarboxylating) (EC 2.3.1.179, 2.3.1.180, 2.3.1.41), encoded by (375175_._23_._peg_._2166 or 375175_._23_._peg_._2647) and 375175_._23_._peg_._2643.
- CoA + H+ + hexadecanoyl-acp <-> Palmitoyl-CoA + ACP in the cytosol. [Acyl-carrier-protein] acetyltransferase, encoded by 375175_._23_._peg_._2645.
- H+ + Malonyl-CoA + ACP <-> CoA + Malonyl-acyl-carrierprotein- in the cytosol. Malonyl-CoA:[acyl-carrier-protein] S-malonyltransferase (EC 2.3.1.39, 2.3.1.85, 2.3.1.86), encoded by 375175_._23_._peg_._2645.
- Butyryl-ACP + Malonyl-acyl-carrierprotein- -> CO2 + 3-Oxohexanoyl-[acp] + ACP in the cytosol. butyryl-[acyl-carrier protein]:malonyl-[acyl-carrier-protein] C-acyltransferase (decarboxylating) (EC 2.3.1.179, 2.3.1.180, 2.3.1.41), encoded by (375175_._23_._peg_._2166 or 375175_._23_._peg_._2647) and 375175_._23_._peg_._2643.
- Acetyl-CoA + ACP <-> CoA + Acetyl-ACP in the cytosol. acetyl-CoA:[acyl-carrier-protein] S-acetyltransferase (EC 2.3.1.179, 2.3.1.180, 2.3.1.38), encoded by (375175_._23_._peg_._2166 or 375175_._23_._peg_._2647) and 375175_._23_._peg_._2643.
- Malonyl-acyl-carrierprotein- + Acetyl-ACP -> CO2 + Acetoacetyl-ACP + ACP in the cytosol. Acyl-[acyl-carrier-protein]:malonyl-[acyl-carrier-protein] C-acyltransferase (decarboxylating) (EC 2.3.1.179, 2.3.1.180, 2.3.1.41), encoded by (375175_._23_._peg_._2166 or 375175_._23_._peg_._2647) and 375175_._23_._peg_._2643.
- H+ + Hexanoyl-ACP + Malonyl-acyl-carrierprotein- -> CO2 + 3-oxooctanoyl-acp + ACP in the cytosol. hexanoyl-[acyl-carrier protein]:malonyl-[acyl-carrier-protein] C-acyltransferase (decarboxylating) (EC 2.3.1.179, 2.3.1.180, 2.3.1.41), encoded by (375175_._23_._peg_._2166 or 375175_._23_._peg_._2647) and 375175_._23_._peg_._2643.
- Decanoyl-ACP + Malonyl-acyl-carrierprotein- -> CO2 + 3-oxododecanoyl-acp + ACP in the cytosol. Decanoyl-[acyl-carrier protein]:malonyl-[acyl-carrier-protein] C-acyltransferase (decarboxylating) (EC 2.3.1.179, 2.3.1.180, 2.3.1.41), encoded by (375175_._23_._peg_._2166 or 375175_._23_._peg_._2647) and 375175_._23_._peg_._2643.
- Myristoyl-ACP + Malonyl-acyl-carrierprotein- -> CO2 + 3-oxohexadecanoyl-acp + ACP in the cytosol. Tetradecanoyl-[acyl-carrier protein]:malonyl-[acyl-carrier-protein] C-acyltransferase (decarboxylating) (EC 2.3.1.179, 2.3.1.180, 2.3.1.41), encoded by (375175_._23_._peg_._2166 or 375175_._23_._peg_._2647) and 375175_._23_._peg_._2643.
- Octanoyl-ACP + Malonyl-acyl-carrierprotein- -> CO2 + 3-oxodecanoyl-acp + ACP in the cytosol. Octanoyl-[acyl-carrier protein]:malonyl-[acyl-carrier-protein] C-acyltransferase (decarboxylating) (EC 2.3.1.179, 2.3.1.180, 2.3.1.41), encoded by (375175_._23_._peg_._2166 or 375175_._23_._peg_._2647) and 375175_._23_._peg_._2643.
- NADH + 2 H+ + (2E)-Decenoyl-[acp] -> NAD + Decanoyl-ACP in the cytosol. Decanoyl-[acyl-carrier protein]:malonyl-CoA C-acyltransferase(decarboxylating, oxoacyl- and enoyl-reducing) (EC 1.3.1.9, 2.3.1.86), encoded by 375175_._23_._peg_._2637.
- NADH + 2 H+ + But-2-enoyl-[acyl-carrier protein] -> NAD + Butyryl-ACP in the cytosol. Butyryl-[acyl-carrier protein]:malonyl-CoA C-acyltransferase(decarboxylating, oxoacyl- and enoyl-reducing) (EC 1.3.1.9, 2.3.1.86), encoded by 375175_._23_._peg_._2637.
- NADH + H+ + (2E)-Octadecenoyl-[acp] <-> NAD + Stearoyl-[acyl-carrier protein] in the cytosol. rxn07579 (EC 1.3.1.-, 1.3.1.9), encoded by 375175_._23_._peg_._2637.
- NADH + H+ + (2E)-Octenoyl-[acp] -> NAD + Octanoyl-ACP in the cytosol. Octanoyl-[acyl-carrier protein]:malonyl-CoA C-acyltransferase(decarboxylating, oxoacyl- and enoyl-reducing) (EC 1.3.1.9, 2.3.1.86), encoded by 375175_._23_._peg_._2637.
- ATP + CoA + Palmitate -> PPi + AMP + H+ + Palmitoyl-CoA in the cytosol. Palmitate:CoA ligase (AMP-forming) (EC 6.2.1.3), encoded by 375175_._23_._peg_._43.
- NADH + H+ + (2E)-Hexadecenoyl-[acp] -> NAD + hexadecanoyl-acp in the cytosol. Hexadecanoyl-[acyl-carrier protein]:malonyl-CoA C-acyltransferase(decarboxylating, oxoacyl- and enoyl-reducing) (EC 1.3.1.9, 2.3.1.86), encoded by 375175_._23_._peg_._2637.
- NADH + 2 H+ + (2E)-Tetradecenoyl-[acp] -> NAD + Myristoyl-ACP in the cytosol. Tetradecanoyl-[acyl-carrier protein]:malonyl-CoA C-acyltransferase(decarboxylating, oxoacyl- and enoyl-reducing) (EC 1.3.1.9, 2.3.1.86), encoded by 375175_._23_._peg_._2637.
- NADH + H+ + (2E)-Hexenoyl-[acp] -> NAD + Hexanoyl-ACP in the cytosol. Hexanoyl-[acyl-carrier protein]:malonyl-CoA C-acyltransferase(decarboxylating, oxoacyl- and enoyl-reducing) (EC 1.3.1.9, 2.3.1.86), encoded by 375175_._23_._peg_._2637.